Lipopolysaccharide Biosynthesis / Recycling in Alcaligenes faecalis ZD02
Subsystem of EMBL GEMs Alcaligenes faecalis ZD02, a genome-scale metabolic model of Alcaligenes faecalis ZD02. It holds 42 reactions and 24 genes.
The model file names no subsystems; reactions are grouped by the subsystem or pathway that their identifiers have in BiGG, VMH, KEGG or MetaCyc, so a group may be only a fragment of its pathway.

1. 3-deoxy -D-manno-octulosonic -acid 8-phosphate synthase (KDOPS), EC 2.5.1.55
   D-Arabinose 5-phosphate + H2O + Phosphoenolpyruvate => 3-Deoxy-D-manno-octulosonate 8-phosphate + Phosphate  (cytosol)
   Genes: kdsA

2. 3-deoxy-manno-octulosonate-8-phosphatase (KDOPP), EC 3.1.3.45
   H2O + 3-Deoxy-D-manno-octulosonate 8-phosphate => 3-Deoxy-D-manno-2-octulosonate + Phosphate  (cytosol)
   Genes: UZ73_RS13155

3. 3-deoxy-manno-octulosonate cytidylyltransferase (KDOCT2), EC 2.7.7.38
   CTP + 3-Deoxy-D-manno-2-octulosonate => CMP-3-deoxy-D-manno-octulosonate + Diphosphate  (cytosol)
   Genes: kdsB

4. 3-deoxy-D-manno-octulosonic acid transferase (MOAT), EC 2.4.99.12
   CMP-3-deoxy-D-manno-octulosonate + 2,3,2'3'-Tetrakis(beta-hydroxymyristoyl)-D-glucosaminyl-1,6-beta-D-glucosamine 1,4'-bisphosphate => CMP + H+ + KDO-lipid IV(A)  (cytosol)
   Genes: UZ73_RS09445

5. 3-deoxy-D-manno-octulosonic acid transferase (MOAT2), EC 2.4.99.13
   CMP-3-deoxy-D-manno-octulosonate + KDO-lipid IV(A) => CMP + H+ + KDO(2)-lipid IV(A)  (cytosol)
   Genes: UZ73_RS09445

6. Endotoxin Synthesis (lauroyl transferase) (EDTXS1), EC 2.3.1.241
   Dodecanoyl-ACP (n-C12:0ACP) + KDO(2)-lipid IV(A) => Acyl carrier protein + KDO(2)-lipid IV(A) with laurate  (cytosol)
   Genes: UZ73_RS08595 or UZ73_RS08590

7. UDP-N-acetylglucosamine acyltransferase (UAGAAT), EC 2.3.1.129
   (R)-3-Hydroxytetradecanoyl-[acyl-carrier protein] + UDP-N-acetyl-D-glucosamine <=> Acyl carrier protein + UDP-3-O-(3-hydroxytetradecanoyl)-N-acetylglucosamine  (cytosol)
   Genes: lpxA or (acpP and lpxA)

8. UDP-3-O-acetylglucosamine deacetylase (UHGADA), EC 3.5.1.108
   H2O + UDP-3-O-(3-hydroxytetradecanoyl)-N-acetylglucosamine => Acetate + UDP-3-O-(3-hydroxytetradecanoyl)-D-glucosamine  (cytosol)
   Genes: lpxC

9. UDP-3-O-(3-hydroxymyristoyl)glucosamine acyltransferase (U23GAAT), EC 2.3.1.191
   (R)-3-Hydroxytetradecanoyl-[acyl-carrier protein] + UDP-3-O-(3-hydroxytetradecanoyl)-D-glucosamine => Acyl carrier protein + H+ + UDP-2,3-bis(3-hydroxytetradecanoyl)glucosamine  (cytosol)
   Genes: lpxD

10. Lipid A disaccaride synthase (LPADSS), EC 2.4.1.182
   2,3-Bis(3-hydroxytetradecanoyl)-beta-D-glucosaminyl 1-phosphate + UDP-2,3-bis(3-hydroxytetradecanoyl)glucosamine => H+ + Lipid A Disaccharide + UDP  (cytosol)
   Genes: WP_081045385.1

11. Tetraacyldisaccharide 4'kinase (TDSK), EC 2.7.1.130
   ATP + Lipid A Disaccharide => ADP + H+ + 2,3,2'3'-Tetrakis(beta-hydroxymyristoyl)-D-glucosaminyl-1,6-beta-D-glucosamine 1,4'-bisphosphate  (cytosol)
   Genes: lpxK

12. UDP-sugar hydrolase (USHD), EC 3.6.1.54
   H2O + UDP-2,3-bis(3-hydroxytetradecanoyl)glucosamine => 2 H+ + 2,3-Bis(3-hydroxytetradecanoyl)-beta-D-glucosaminyl 1-phosphate + UMP  (cytosol)
   Genes: UZ73_RS05795

13. Endotoxin Synthesis (myristoyl transferase) (EDTXS2), EC 2.3.1.243
   KDO(2)-lipid IV(A) with laurate + Myristoyl-ACP (n-C14:0ACP) => Acyl carrier protein + KDO(2)-lipid (A)  (cytosol)

14. Heptosyltransferase I (LPS core synthesis) (HEPT1), EC 2.4
   ADP-L-glycero-D-manno-heptose + KDO(2)-lipid (A) => ADP + H+ + Heptosyl-kdo2-lipidA  (cytosol)
   Genes: waaC

15. Heptosyltransferase II (LPS core synthesis) (HEPT2), EC 2
   ADP-L-glycero-D-manno-heptose + Heptosyl-kdo2-lipidA => ADP + H+ + Heptosyl-heptosyl-kdo2-lipidA  (cytosol)
   Genes: UZ73_RS04890

16. LPS heptose kinase I (LPS core synthesis) (HEPK1)
   ATP + Heptosyl-heptosyl-kdo2-lipidA => ADP + H+ + Phospho-heptosyl-heptosyl-kdo2-lipidA  (cytosol)

17. Heptosyltransferase III (LPS core synthesis) (HEPT3)
   ADP-L-glycero-D-manno-heptose + Phospho-heptosyl-heptosyl-kdo2-lipidA => ADP + H+ + Heptosyl-phospho-heptosyl-heptosyl-kdo2-lipidA  (cytosol)

18. LPS heptose kinase II (LPS core synthesis) (HEPK2)
   ATP + Heptosyl-phospho-heptosyl-heptosyl-kdo2-lipidA => ADP + H+ + Phospho-heptosyl-phospho-heptosyl-heptosyl-kdo2-lipidA  (cytosol)

19. 3-deoxy-D-manno-octulosonic acid transferase III (LPS core biosynthesis) (MOAT3C)
   CMP-3-deoxy-D-manno-octulosonate + Phospho-heptosyl-phospho-heptosyl-heptosyl-kdo2-lipidA => CMP + H+ + Kdo-phospho-heptosyl-phospho-heptosyl-heptosyl-kdo2-lipidA  (cytosol)

20. Rhamnosyltransferase I (LPS core biosynthesis) (RHAT1)
   DTDP-L-rhamnose + Kdo-phospho-heptosyl-phospho-heptosyl-heptosyl-kdo2-lipidA => DTDP + H+ + Inner core oligosaccharide lipid A (E coli)  (cytosol)

21. Glucosyltransferase I (LPS core synthesis) (GLCTR1)
   Inner core oligosaccharide lipid A (E coli) + UDPglucose => Glucosyl-inner core oligosaccharide lipid A + H+ + UDP  (cytosol)
   Genes: UZ73_RS04910

22. Galactosyltransferase I (LPS core synthesis) (GALT1)
   Glucosyl-inner core oligosaccharide lipid A + UDPglucose => Galactosyl-glucosyl-inner core oligosaccharide lipid A + H+ + UDP  (cytosol)
   Genes: UZ73_RS07755

23. Glucosyltransferase II (LPS core synthesis) (GLCTR2)
   Galactosyl-glucosyl-inner core oligosaccharide lipid A + UDPglucose => Glucosyl-galactosyl-glucosyl-inner core oligosaccharide lipid A + H+ + UDP  (cytosol)

24. Glucosyltransferase III (LPS core synthesis) (GLCTR3)
   Glucosyl-galactosyl-glucosyl-inner core oligosaccharide lipid A + UDPglucose => Glucosyl-glucosyl-galactosyl-glucosyl-inner core oligosaccharide lipid A + H+ + UDP  (cytosol)

25. Heptosyltransferase IV (LPS core synthesis) (HEPT4), EC 2.4.1.56
   ADP-L-glycero-D-manno-heptose + Glucosyl-glucosyl-galactosyl-glucosyl-inner core oligosaccharide lipid A => ADP + Core oligosaccharide lipid A + H+  (cytosol)

26. Core oligosaccharide lipid A transport via ABC system (periplasm) (COLIPAabcpp)
   ATP [cytosol] + Core oligosaccharide lipid A [cytosol] + H2O [cytosol] => ADP [cytosol] + H+ [cytosol] + Phosphate [cytosol] + Core oligosaccharide lipid A [periplasm]
   Genes: WP_045931210.1

27. Core oligosaccharide lipid A transport via vector (periplasm to extracellular) (COLIPAtex)
   Core oligosaccharide lipid A [periplasm] => Core oligosaccharide lipid A [extracellular space]

28. Lipid A transport via ABC system (periplasm) (LIPAabcpp)
   ATP [cytosol] + H2O [cytosol] + KDO(2)-lipid (A) [cytosol] => ADP [cytosol] + H+ [cytosol] + Phosphate [cytosol] + KDO(2)-lipid (A) [periplasm]
   Genes: WP_042482103.1 or WP_045931210.1

29. Lipid A transport via ABC system (periplasm to extracellular) (LIPAabctex)
   ATP [cytosol] + H2O [cytosol] + KDO(2)-lipid (A) [periplasm] => ADP [cytosol] + H+ [cytosol] + Phosphate [cytosol] + KDO(2)-lipid (A) [extracellular space]

30. Endotoxin Synthesis (palmitoleoyl ACP) (EDTXS3)
   Cis-hexadec-9-enoyl-[acyl-carrier protein] (n-C16:1) + KDO(2)-lipid IV(A) => Acyl carrier protein + KDO(2)-lipid IV(A) with palmitoleoyl  (cytosol)
   Genes: UZ73_RS08595

31. Endotoxin Synthesis (myristoyl transferase) (EDTXS4)
   KDO(2)-lipid IV(A) with palmitoleoyl + Myristoyl-ACP (n-C14:0ACP) => Acyl carrier protein + Cold adapted KDO(2)-lipid (A)  (cytosol)

32. Lipid (cold) A transport via ABC system (periplasm) (LIPACabcpp)
   ATP [cytosol] + H2O [cytosol] + Cold adapted KDO(2)-lipid (A) [cytosol] => ADP [cytosol] + H+ [cytosol] + Phosphate [cytosol] + Cold adapted KDO(2)-lipid (A) [periplasm]
   Genes: WP_045931210.1

33. Cold lipid A transport via vector (periplasm to extracellular) (CLIPAtex)
   Cold adapted KDO(2)-lipid (A) [periplasm] => Cold adapted KDO(2)-lipid (A) [extracellular space]

34. Galactosyltransferase LPS O antigen biosynthesis (OGLT)
   Undecaprenyl phosphate + UDPgalactose => UMP + Undecaprenyl-diphosphate-galactose  (cytosol)

35. Rhamnosyl transferase LPS O antigen biosynthesis (ORLT)
   DTDP-L-rhamnose + Undecaprenyl-diphosphate-galactose => DTDP + H+ + Undecaprenyl-diphosphate-galactose-rhamnose  (cytosol)

36. Mannosyl transferase LPS O antigen biosynthesis (OMLT)
   GDP-D-mannose + Undecaprenyl-diphosphate-galactose-rhamnose => GDP + H+ + Undecaprenyl-diphosphate-galactose-rhamnose-mannose  (cytosol)

37. Abequosyl transferase LPS O antigen biosynthesis (OALT)
   Undecaprenyl-diphosphate-galactose-rhamnose-mannose + CDP-abequose => CDP + H+ + Undecaprenyl diphosphate galactose-rhamnose-mannose-abequose  (cytosol)

38. Sedoheptulose 7-phosphate isomerase (S7PI), EC 5.3.1.28
   Sedoheptulose 7-phosphate => D-Glycero-D-manno-heptose 7-phosphate  (cytosol)
   Genes: UZ73_RS13100

39. D-glycero-D-manno-heptose 7-phosphate kinase (GMHEPK)
   ATP + D-Glycero-D-manno-heptose 7-phosphate => ADP + D-Glycero-D-manno-heptose 1,7-bisphosphate + H+  (cytosol)
   Genes: rfaE2 or rfaE1 or WP_081045511.1

40. D-glycero-D-manno-heptose 1,7-bisphosphate phosphatase (GMHEPPA)
   D-Glycero-D-manno-heptose 1,7-bisphosphate + H2O => D-Glycero-D-manno-heptose 1-phosphate + Phosphate  (cytosol)

41. D-glycero-D-manno-hepose 1-phosphate adenyltransferase (GMHEPAT), EC 2.7.7.70
   ATP + D-Glycero-D-manno-heptose 1-phosphate + H+ => ADP-D-glycero-D-manno-heptose + Diphosphate  (cytosol)
   Genes: rfaE2 or rfaE1 or WP_081045511.1

42. ADP-D-glycero-D-manno-heptose epimerase (AGMHE), EC 5.1.3.20
   ADP-D-glycero-D-manno-heptose => ADP-L-glycero-D-manno-heptose  (cytosol)
   Genes: rfaD